One subsystem of 40091.23 (emmamglass/PATHGENN), a genome-scale metabolic model of Helcococcus kunzii: 12 reactions and 21 genes.
The model file names no subsystems; reactions are grouped by the subsystem or pathway that their identifiers have in BiGG, VMH, KEGG or MetaCyc, so a group may be only a fragment of its pathway.
Identifiers like sdq:SDSE167_1958 are KEGG genes, often of other species, which seem to stand in for this genome's matching genes.

1. maltose glucohydrolase, EC 3.2.1.20
   Maltose + H2O ⇌ 2 ALPHA-D-GLUCOSE  (cytosol)
   Genes: sdq:SDSE167_1958 or arb:A9P82_00655

2. R06088, EC 3.2.1.20, 3.2.1.26, 3.2.1.48
   H2O + Sucrose ⇌ FRUCTOSE + ALPHA-D-GLUCOSE  (cytosol)
   Genes: sdq:SDSE167_1958 or arb:A9P82_00655

3. Maltose-6'-phosphate 6-phosphoglucohydrolase, EC 3.2.1.122
   maltose-6-phosphate + H2O ⇌ ALPHA-D-GLUCOSE + 6-O-phosphonato-alpha-D-glucopyranose  (cytosol)
   Genes: carc:NY10_872 or cia:BEN51_10275

4. Alpha,Alpha-Trehalose-6-Phosphate Phosphoglucohydrolase, EC 3.2.1.122
   Trehalose 6-phosphate + H2O ⇌ ALPHA-D-GLUCOSE + 6-O-phosphonato-alpha-D-glucopyranose  (cytosol)
   Genes: carc:NY10_872 or cia:BEN51_10275 or clt:CM240_2555 or stj:SALIVA_1951

5. 1,4-alpha-D-Glucan:orthophosphate alpha-D-glucosyltransferase, EC 2.4.1.1
   Glucose-1-phosphate + Amylose ⇌ Starch + Phosphate  (cytosol)
   Genes: apr:Apre_0871 or bhk:B4U37_19775 or rim:ROI_26720 or apr:Apre_0872 or apr:Apre_0414

6. beta-D-Glucose 1-phosphate 1,6-phosphomutase, EC 5.4.2.6
   beta-D-Glucose 1-phosphate ⇌ beta-D-Glucose 6-phosphate  (cytosol)
   Genes: aarg:Aargi30884_05980 or spat:A0O21_02840

7. D-Glucoside glucohydrolase, EC 3.2.1.21
   D-Glucoside + H2O ⇌ ROH + D-Glucose  (cytosol)
   Genes: now:GBF35_11770

8. Cellobiose Glucohydrolase, EC 3.2.1.21
   CELB + H2O ⇌ 2 beta-D-Glucose  (cytosol)
   Genes: now:GBF35_11770

9. Adenosine Diphosphate Glucose Pyrophosphorylase, EC 2.7.7.27
   ATP + Glucose-1-phosphate → ADPglucose + PPi  (cytosol)
   Genes: spon:HME9304_00711 or apr:Apre_0869 or apr:Apre_0868

10. rxn11965, EC 2.7.1.69
   TRHL + Protein N-pros-phosphohistidine ⇌ Trehalose 6-phosphate + Protein histidine  (cytosol)
   Genes: pbq:C3V37_00995 or erl:AOC36_10460

11. Protein-N(pai)-phosphohistidine:sugar N(pai)-phosphotransferase, EC 2.7.1.69
   Maltose + Protein N-pros-phosphohistidine ⇌ maltose-6-phosphate + Protein histidine  (cytosol)
   Genes: pbq:C3V37_00995 or cpat:CLPA_c32010

12. R06212, EC 2.7.1.69
   Sucrose + Protein N-pros-phosphohistidine ⇌ 6-Phosphosucrose + Protein histidine  (cytosol)
   Genes: lbw:C3V36_12470

Subsystem: Starch and sucrose metabolism